Nitrotoluene degradation in Bradyrhizobium oligotrophicum S58
Subsystem of Path2Models BMID000000142600, a genome-scale metabolic model of Bradyrhizobium oligotrophicum S58. It holds 4 reactions and 18 genes.
The model assigns no subsystems; reactions are grouped by the KEGG pathway of their KEGG reaction, so a group may be only a fragment of its pathway. Arrows are two-way because the pipeline did not curate directions.

reaction | equation | compartment | EC | gene rule | PMID
MNXR17778_i: R08034 | 2,4-Diamino-6-nitrotoluene ⇌ 2,4-Diamino-6-hydroxylaminotoluene | intracellular | 1.12.7.2, 1.12.99.6, 1.2.7.1, 1.2.7.4, 1.2.99.2, 2.1.1.245 | S58_RS02650 [S58_05340] or S58_RS02660 [S58_05360] or S58_RS07105 [S58_14460] or S58_RS10375 [S58_21160] or S58_RS14215 [S58_28990] or S58_RS20905 [S58_42710] or S58_RS20910 [S58_42720] or S58_RS21290 [S58_43500] or S58_RS21295 [S58_43510] or S58_RS23275 [S58_47510] or S58_RS23280 [S58_47520] or S58_RS30375 [S58_62030] or S58_RS30380 [S58_62040] or S58_RS21430 [S58_43790] or S58_RS28675 [S58_58540] or S58_RS28680 [S58_58550] | -
MNXR17785_i: R08042 | H2O + 2-hydroxylamino-4,6-dinitrotoluene + 2 NAD(+) ⇌ 2 H(+) + 2 NADH(2-) + 2,4,6-trinitrotoluene | intracellular | 1.-.-.- | S58_RS27590 [S58_56330] or S58_RS31065 [S58_63440] | -
MNXR17762_i: R08017 | 2 H(+) + 2 NADH(2-) + 2,4,6-trinitrotoluene ⇌ 4-hydroxylamino-2,6-dinitrotoluene + H2O + 2 NAD(+) | intracellular | 1.-.-.- | S58_RS27590 [S58_56330] or S58_RS31065 [S58_63440] | -
MNXR8970_i: R08014 | 2 H(+) + 2,4,6-trinitrotoluene + 2 NADPH ⇌ 4-hydroxylamino-2,6-dinitrotoluene + H2O + 2 NADP(+) | intracellular | 1.-.-.-, 1.7.1.- | S58_RS27590 [S58_56330] or S58_RS31065 [S58_63440] | -

Genes: S58_RS02650, S58_RS02660, S58_RS07105, S58_RS10375, S58_RS14215, S58_RS20905, S58_RS20910, S58_RS21290, S58_RS21295, S58_RS23275, S58_RS23280, S58_RS30375, S58_RS30380, S58_RS21430, S58_RS28675, S58_RS28680, S58_RS27590, S58_RS31065